bifermentans_gapfilled_from_cdiff_metabolomics_qc (Massachusetts-Host-Microbiome-Center/nmr-cdiff): Pentose and glucuronate interconversions
Organism: an organism or community that the file does not name
3 reactions.
The model file names no subsystems; reactions are grouped by the subsystem or pathway that their identifiers have in BiGG, VMH, KEGG or MetaCyc, so a group may be only a fragment of its pathway.

1. UTP:alpha-D-glucose-1-phosphate uridylyltransferase, EC 2.7.7.9
   UTP + Glucose-1-phosphate → PPi + UDP-glucose  (cytosol)

2. UDP-glucose:NAD+ 6-oxidoreductase, EC 1.1.1.22
   H2O + 2 NAD + UDP-glucose ⇌ 2 NADH + 3 H+ + UDPglucuronate  (cytosol)

3. L-Arabitol:NADP+ 1-oxidoreductase, EC 1.1.1.21
   NADP + L-Lyxitol ⇌ NADPH + H+ + L-Arabinose  (cytosol)